One subsystem of . (ModelSEED/MicrobiomeNotebooks), a genome-scale metabolic model of Segatella copri DSM 18205: 14 reactions and 16 genes.
The model file names no subsystems; reactions are grouped by the subsystem or pathway that their identifiers have in BiGG, VMH, KEGG or MetaCyc, so a group may be only a fragment of its pathway.

1. acetyl-CoA:L-serine O-acetyltransferase, EC 2.3.1.30
   Acetyl-CoA + L-Serine → CoA + O-Acetyl-L-serine  (cytosol)
   Genes: IHFGKI_01385 or IHFGKI_11150

2. O3-acetyl-L-serine:hydrogen-sulfide 2-amino-2-carboxyethyltransferase, EC 2.5.1.47, 2.5.1.65
   H2S + O-Acetyl-L-serine → Acetate + L-Cysteine  (cytosol)
   Genes: IHFGKI_10075 or IHFGKI_10090

3. L-Cysteine:2-oxoglutarate aminotransferase, EC 2.6.1.1, 2.6.1.3
   2-Oxoglutarate + L-Cysteine ⇌ L-Glutamate + Mercaptopyruvate  (cytosol)
   Genes: IHFGKI_00080 or IHFGKI_02765 or IHFGKI_07335

4. L-Cysteate:2-oxoglutarate aminotransferase, EC 2.6.1.1
   2-Oxoglutarate + L-Cysteate ⇌ L-Glutamate + 3-Sulfopyruvate  (cytosol)
   Genes: IHFGKI_00080 or IHFGKI_02765 or IHFGKI_07335

5. O-Succinyl-L-homoserine succinate-lyase (adding cysteine), EC 2.5.1.48, 4.2.99.9
   L-Cysteine + O-Succinyl-L-homoserine → Succinate + H+ + (2R)-2-azaniumyl-4-{[(2R)-2-azaniumyl-2-carboxylatoethyl]sulfanyl}butanoate  (cytosol)
   Genes: IHFGKI_02495 or IHFGKI_06900 or IHFGKI_10070

6. Methylthioadenosine methylthioribohydrolase, EC 3.2.2.16, 3.2.2.9
   H2O + 5-Methylthioadenosine ⇌ Adenine + 5-Methylthio-D-ribose  (cytosol)
   Genes: IHFGKI_00875 and IHFGKI_00875

7. S-Adenosyl-L-homocysteine homocysteinylribohydrolase, EC 3.2.2.9
   H2O + S-Adenosyl-homocysteine ⇌ Adenine + S-Ribosylhomocysteine  (cytosol)
   Genes: IHFGKI_00875

8. S-(5-deoxy-D-ribos-5-yl)-L-homocysteine homocysteine-lyase[(4S)-4,5-dihydroxypentan-2,3-dione-forming], EC 4.4.1.21
   S-Ribosylhomocysteine → Homocysteine + N-(3-Oxododecanoyl)homoserine lactone  (cytosol)
   Genes: IHFGKI_00870

9. 5-Methyltetrahydrofolate:L-homocysteine S-methyltransferase, EC 2.1.1.13
   Homocysteine + 5-Methyltetrahydrofolate ⇌ L-Methionine + Tetrahydrofolate  (cytosol)
   Genes: IHFGKI_05280 or IHFGKI_07845

10. ATP:L-methionine S-adenosyltransferase, EC 2.5.1.6
   H2O + ATP + L-Methionine → Phosphate + PPi + S-Adenosyl-L-methionine + H+  (cytosol)
   Genes: IHFGKI_11645

11. O-acetyl-L-homoserine acetate-lyase (L-homocysteine forming)
   H2S2O3 + O-Acetyl-L-homoserine + trdrd → Acetate + H+ + Sulfite + Homocysteine + trdox  (cytosol)
   Genes: IHFGKI_02495 or IHFGKI_06900 or IHFGKI_10070

12. O-acetyl-L-homoserine:hydrogen sulfide S-(3-amino-3-carboxypropyl)transferase, EC 2.5.1.49, 4.2.99.10
   H2S + O-Acetyl-L-homoserine → Acetate + Homocysteine  (cytosol)
   Genes: IHFGKI_02495 or IHFGKI_06900 or IHFGKI_10070

13. Succinyl-CoA:L-homoserine O-succinyltransferase, EC 2.3.1.46
   Succinyl-CoA + L-Homoserine → CoA + O-Succinyl-L-homoserine  (cytosol)
   Genes: IHFGKI_03965

14. O4-succinyl-L-homoserine:hydrogen sulfide S-(3-amino-3-carboxypropyl)transferase, EC 2.5.1.-, 2.5.1.48
   H2S + O-Succinyl-L-homoserine → Succinate + Homocysteine  (cytosol)
   Genes: IHFGKI_02495 or IHFGKI_06900 or IHFGKI_10070

Subsystem: Cysteine and methionine metabolism